1033730.6 (emmamglass/ProbioticsAndWomensHealth): Biosynthesis of type II polyketide products
Organism: Aeromicrobium massiliense JC14
3 reactions and 3 genes.
The model file names no subsystems; reactions are grouped by the subsystem or pathway that their identifiers have in BiGG, VMH, KEGG or MetaCyc, so a group may be only a fragment of its pathway.
Gene identifiers with a prefix, such as sdv:BN159_2506, appear to be sequence matches in KEGG and can belong to other species.

1. epsilon-rhodomycin-T acylhydrolase
   epsilon-Rhodomycin T + H2O <-> 15-Demethoxy-epsilon-rhodomycin + Methanol + H+  (cytosol)
   Genes: ag:AAA83422

2. R09354
   Plicamycin -> 4'-keto-mithramycin + 2 H+  (cytosol)
   Genes: ag:CAK50787

3. rxn04527
   (S)-DNPA + 2 H+ <-> 5-Deoxodihydrokalafungin  (cytosol)
   Genes: sdv:BN159_2506